Fatty acid oxidation in Yersinia kristensenii ATCC 33638
Subsystem of AGORA2 Yersinia kristensenii ATCC 33638, a genome-scale metabolic model of Yersinia kristensenii ATCC 33638, version 2.01. It holds 10 reactions and 11 genes.

1. acetyl-CoA C-acyltransferase (butanoyl-CoA) (r) (ACACT2r), EC 2.3.1.16
   Acetyl-CoA + Butanoyl-CoA ⇌ 3-Oxohexanoyl-CoA + CoA  (cytosol)
   Genes: ((g.2094.peg.3483 or g.2094.peg.1518)) or ((g.2094.peg.2296 or g.2094.peg.1518))

2. acetyl-CoA C-acyltransferase (hexanoyl-CoA) (r) (ACACT3r), EC 2.3.1.16
   Acetyl-CoA + Hexanoyl-CoA (n-C6:0CoA) ⇌ 3-Oxooctanoyl-CoA + CoA  (cytosol)
   Genes: g.2094.peg.1518 or g.2094.peg.3483

3. acetyl-CoA C-acyltransferase (octanoyl-CoA) (r) (ACACT4r), EC 2.3.1.16
   Acetyl-CoA + Octanoyl-CoA (n-C8:0CoA) ⇌ 3-Oxodecanoyl-CoA + CoA  (cytosol)
   Genes: g.2094.peg.1518 or g.2094.peg.3483

4. acetyl-CoA C-acyltransferase (decanoyl-CoA) (r) (ACACT5r), EC 2.3.1.16
   Acetyl-CoA + Decanoyl-CoA (n-C10:0CoA) ⇌ 3-Oxododecanoyl-CoA + CoA  (cytosol)
   Genes: g.2094.peg.3483 or g.2094.peg.1518

5. acetyl-CoA C-acyltransferase (dodecanoyl-CoA) (r) (ACACT6r), EC 2.3.1.16
   Acetyl-CoA + Dodecanoyl-CoA (n-C12:0CoA) ⇌ 3-Oxotetradecanoyl-CoA + CoA  (cytosol)
   Genes: g.2094.peg.1518 or g.2094.peg.3483

6. acetyl-CoA C-acyltransferase (tetradecanoyl-CoA) (r) (ACACT7r), EC 2.3.1.16
   Acetyl-CoA + Tetradecanoyl-CoA (n-C14:0CoA) ⇌ 3-oxopalmitoyl-CoA(4-) + CoA  (cytosol)
   Genes: g.2094.peg.1518 or g.2094.peg.3483

7. Acetyl Coenzyme A Carboxylase (ACCOAC), EC 6.4.1.2
   Acetyl-CoA + ATP + Bicarbonate → ADP + H+ + Malonyl-CoA + phosphate  (cytosol)
   Genes: 527012.3.peg.2923 or 527012.3.peg.4110

8. Malonyl Coenzyme A-Acp Transacylase (MCOATA), EC 2.3.1.85
   acyl carrier protein + Malonyl-CoA ⇌ CoA + Malonyl-[acyl-carrier protein]  (cytosol)
   Genes: 527012.3.peg.2923 or 527012.3.peg.4110

9. fatty-acyl-ACP hydrolase (FA80ACPHi), EC 3.1.2.21
   H2O + Octanoyl-ACP (n-C8:0ACP) → acyl carrier protein + H+ + octanoate (n-C8:0)  (cytosol)
   Genes: g.2094.peg.1610 or g.2094.peg.2219

10. Acetyl Coenzyme A Acp Transacylase (ACOATA), EC 2.3.1.38
   acyl carrier protein + Acetyl-CoA ⇌ Acetyl-ACP + CoA  (cytosol)
   Genes: (g.2094.peg.565) and (g.2094.peg.238 or g.2094.peg.4206 or g.2094.peg.1171)

Genes: g.2094.peg.3483, g.2094.peg.1518, g.2094.peg.2296, 527012.3.peg.2923, 527012.3.peg.4110, g.2094.peg.565, g.2094.peg.238, g.2094.peg.4206, g.2094.peg.1171, g.2094.peg.1610, g.2094.peg.2219